DL (cumbof/muODE): 4-hydroxymandelate degradation
Organism: an organism or community that the file does not name
3 reactions and 1 gene.

1. 4-hydroxybenzaldehyde:NAD+ oxidoreductase (rxn00957_c0), EC 1.2.1.28
   H2O + NAD + p-Hydroxybenzaldehyde <=> 2 H+ + NADH + 4-Hydroxybenzoate  (cytosol)
   Genes: CP102280_1_401
   KEGG R01293; MetaNetX MNXR105209

2. 4-Hydroxybenzaldehyde:NADP+ oxidoreductase (rxn00958_c0), EC 1.2.1.96
   H2O + NADP + p-Hydroxybenzaldehyde <=> 2 H+ + NADPH + 4-Hydroxybenzoate  (cytosol)
   Genes: CP102280_1_401
   KEGG R01294; MetaNetX MNXR106904

3. 3-hydroxybenzaldehyde:NAD+ oxidoreductase (rxn07482_c0), EC 1.2.1.28
   H2O + NAD + 3-Hydroxybenzaldehyde <=> 2 H+ + NADH + 3-Hydroxybenzoate  (cytosol)
   Genes: CP102280_1_401
   KEGG R07667; MetaNetX MNXR111262